Pathway: Folate biosynthesis - Blattabacterium sp. (Nauphoeta cinerea)
KEGG pathway blu00790
Organism: Blattabacterium sp. (Nauphoeta cinerea) (Prokaryotes > Bacteria > Bacteroidota > Blattabacterium)
The steps and any description are KEGG's general ones. This genome's genes are matched to them by orthology.
Class: Metabolism > Metabolism of cofactors and vitamins

Tetrahydrofolate biosynthesis, GTP => THF (module M00126, partly present)
Step 1: GTP => Formamidopyrimidine nucleoside triphosphate. GTP + H2O <=> Formamidopyrimidine nucleoside triphosphate (R00428, EC 3.5.4.16). Catalysed by GTP cyclohydrolase IA: K645_2691.
Step 2: Formamidopyrimidine nucleoside triphosphate => 2,5-Diaminopyrimidine nucleoside triphosphate. Formamidopyrimidine nucleoside triphosphate + H2O <=> 2,5-Diaminopyrimidine nucleoside triphosphate + Formate (R05046, EC 3.5.4.16). Catalysed by GTP cyclohydrolase IA: K645_2691.
Step 3: 2,5-Diaminopyrimidine nucleoside triphosphate <=> 2,5-Diamino-6-(5'-triphosphoryl-3',4'-trihydroxy-2'-oxopentyl)-amino-4-oxopyrimidine (R05048, EC 3.5.4.16). Catalysed by GTP cyclohydrolase IA: K645_2691.
Step 4: 2,5-Diamino-6-(5'-triphosphoryl-3',4'-trihydroxy-2'-oxopentyl)-amino-4-oxopyrimidine => 7,8-Dihydroneopterin 3'-triphosphate. 7,8-Dihydroneopterin 3'-triphosphate + H2O <=> 2,5-Diamino-6-(5'-triphosphoryl-3',4'-trihydroxy-2'-oxopentyl)-amino-4-oxopyrimidine (R04639, EC 3.5.4.16). Catalysed by GTP cyclohydrolase IA: K645_2691.
Step 5: 7,8-Dihydroneopterin 3'-triphosphate => Dihydroneopterin phosphate. Reaction R04638. No gene is listed for this step.
Step 6: Dihydroneopterin phosphate => 7,8-Dihydroneopterin. Reaction R04621. No gene is listed for this step.
Step 7: 7,8-Dihydroneopterin => 6-(Hydroxymethyl)-7,8-dihydropterin. 7,8-Dihydroneopterin <=> Glycolaldehyde + 6-(Hydroxymethyl)-7,8-dihydropterin (R03504, EC 4.1.2.25). Catalysed by 7,8-dihydroneopterin aldolase/epimerase/oxygenase: K645_1376.
Step 8: 6-(Hydroxymethyl)-7,8-dihydropterin => 6-Hydroxymethyl-7,8-dihydropterin diphosphate. ATP + 6-(Hydroxymethyl)-7,8-dihydropterin <=> AMP + 6-Hydroxymethyl-7,8-dihydropterin diphosphate (R03503, EC 2.7.6.3). Catalysed by 2-amino-4-hydroxy-6-hydroxymethyldihydropteridine diphosphokinase: K645_41.
Step 9: From the product of step 7: 6-(Hydroxymethyl)-7,8-dihydropterin => Dihydropteroate. 6-(Hydroxymethyl)-7,8-dihydropterin + 4-Aminobenzoate <=> Dihydropteroate + H2O (R03066, EC 2.5.1.15). Catalysed by dihydropteroate synthase: K645_516.
Step 10: From the product of step 8: 6-Hydroxymethyl-7,8-dihydropterin diphosphate => Dihydropteroate. 6-Hydroxymethyl-7,8-dihydropterin diphosphate + 4-Aminobenzoate <=> Diphosphate + Dihydropteroate (R03067, EC 2.5.1.15). Catalysed by dihydropteroate synthase: K645_516.
Step 11: Dihydropteroate => Dihydrofolate. ATP + Dihydropteroate + L-Glutamate <=> ADP + Orthophosphate + Dihydrofolate (R02237, EC 6.3.2.12, 6.3.2.17). Catalysed by dihydrofolate synthase / folylpolyglutamate synthase: K645_866.
Step 12: Dihydrofolate <=> Tetrahydrofolate. Tetrahydrofolate + NAD+ <=> Dihydrofolate + NADH + H+ (R00936, EC 1.5.1.3). Catalysed by dihydrofolate reductase: K645_2106. Alternatively: Tetrahydrofolate + NADP+ <=> Dihydrofolate + NADPH + H+ (R00939, EC 1.5.1.3). Catalysed by dihydrofolate reductase: K645_2106.

PreQ1 biosynthesis, GTP => 7-Aminomethyl-7-deazaguanine (module M00988, partly present)
Step 1: GTP => Formamidopyrimidine nucleoside triphosphate. Reaction R00428 (K645_2691), as in step 1 of module M00126.
Step 2: Formamidopyrimidine nucleoside triphosphate => 2,5-Diaminopyrimidine nucleoside triphosphate. Reaction R05046 (K645_2691), as in step 2 of module M00126.
Step 3: 2,5-Diaminopyrimidine nucleoside triphosphate => 2,5-Diamino-6-(5'-triphosphoryl-3',4'-trihydroxy-2'-oxopentyl)-amino-4-oxopyrimidine. Reaction R05048 (K645_2691), as in step 3 of module M00126.
Step 4: 2,5-Diamino-6-(5'-triphosphoryl-3',4'-trihydroxy-2'-oxopentyl)-amino-4-oxopyrimidine => 7,8-Dihydroneopterin 3'-triphosphate. Reaction R04639 (K645_2691), as in step 4 of module M00126.
Step 5: 7,8-Dihydroneopterin 3'-triphosphate => 6-Carboxy-5,6,7,8-tetrahydropterin. 7,8-Dihydroneopterin 3'-triphosphate + H2O <=> 6-Carboxy-5,6,7,8-tetrahydropterin + Acetaldehyde + Triphosphate (R09959, EC 4.1.2.50). Catalysed by 6-pyruvoyltetrahydropterin/6-carboxytetrahydropterin synthase: K645_901.
Step 6: 6-Carboxy-5,6,7,8-tetrahydropterin => 7-Carboxy-7-carbaguanine. 6-Carboxy-5,6,7,8-tetrahydropterin <=> 7-Carboxy-7-carbaguanine + Ammonia (R10002, EC 4.3.99.3). Catalysed by 7-carboxy-7-deazaguanine synthase: K645_2071.
Step 7: 7-Carboxy-7-carbaguanine => 7-Cyano-7-carbaguanine. Reaction R09978. No gene is listed for this step.
Step 8: 7-Cyano-7-carbaguanine => 7-Aminomethyl-7-carbaguanine. Reaction R07605. No gene is listed for this step.

Further reactions
- GTP => 2,5-Diamino-6-(5-phospho-D-ribosylamino)pyrimidin-4(3H)-one. GTP + 4 H2O <=> Formate + 2,5-Diamino-6-(5-phospho-D-ribosylamino)pyrimidin-4(3H)-one + 2 Orthophosphate (R00425, EC 3.5.4.25). Catalysed by 3,4-dihydroxy 2-butanone 4-phosphate synthase / GTP cyclohydrolase II: K645_1496.
- 7,8-Dihydroneopterin 3'-triphosphate => 6-Pyruvoyltetrahydropterin. 7,8-Dihydroneopterin 3'-triphosphate <=> 6-Pyruvoyltetrahydropterin + Triphosphate (R04286, EC 4.2.3.12). Catalysed by 6-pyruvoyltetrahydropterin/6-carboxytetrahydropterin synthase: K645_901.
- 7,8-Dihydroneopterin => 7,8-Dihydroxanthopterin. 7,8-Dihydroneopterin + Oxygen <=> 7,8-Dihydroxanthopterin + Formate + Glycolaldehyde (R11037, EC 1.13.11.81). Catalysed by 7,8-dihydroneopterin aldolase/epimerase/oxygenase: K645_1376.
- 7,8-Dihydroneopterin <=> 7,8-Dihydromonapterin (R11073, EC 5.1.99.8). Catalysed by 7,8-dihydroneopterin aldolase/epimerase/oxygenase: K645_1376.
- Dihydrofolate <=> Folate. Dihydrofolate + NAD+ <=> Folate + NADH + H+ (R02235, EC 1.5.1.3). Catalysed by dihydrofolate reductase: K645_2106.
- Folate => Tetrahydrofolate. Tetrahydrofolate + 2 NAD+ <=> Folate + 2 NADH + 2 H+ (R00937, EC 1.5.1.3). Catalysed by dihydrofolate reductase: K645_2106.
- Tetrahydrofolate <=> THF-L-glutamate. ATP + Tetrahydrofolate + L-Glutamate <=> ADP + Orthophosphate + THF-L-glutamate (R00942, EC 6.3.2.17). Catalysed by dihydrofolate synthase / folylpolyglutamate synthase: K645_866.
- Folate => Tetrahydrofolate. Tetrahydrofolate + 2 NADP+ <=> Folate + 2 NADPH + 2 H+ (R00940, EC 1.5.1.3). Catalysed by dihydrofolate reductase: K645_2106.
- Dihydrofolate <=> Folate. Dihydrofolate + NADP+ <=> Folate + NADPH + H+ (R02236, EC 1.5.1.3). Catalysed by dihydrofolate reductase: K645_2106.
- 7,8-Dihydrobiopterin => Tetrahydrobiopterin. Tetrahydrobiopterin + NADP+ <=> 7,8-Dihydrobiopterin + NADPH + H+ (R11765, EC 1.5.1.3). Catalysed by dihydrofolate reductase: K645_2106.
- THF-polyglutamate <=> THF-polyglutamate. ATP + THF-polyglutamate(n) + L-Glutamate <=> ADP + Orthophosphate + THF-polyglutamate(n+1) (R04241, EC 6.3.2.17). Catalysed by dihydrofolate synthase / folylpolyglutamate synthase: K645_866.

Compounds on the reference map, across all species
GTP; Tetrahydrofolate; 5-Phospho-alpha-D-ribose 1-diphosphate; 4-Hydroxybenzoate; Chorismate; Glycolaldehyde; Dihydrobiopterin; Tetrahydrobiopterin; Dihydrofolate; Folate; 4-Aminobenzoate; Sepiapterin; Dihydropteroate; 5,6,7,8-Tetrahydromethanopterin; 6-(Hydroxymethyl)-7,8-dihydropterin; 2,5-Diamino-6-(5-phospho-D-ribosylamino)pyrimidin-4(3H)-one; Pyrimidodiazepine; 7,8-Dihydrobiopterin; THF-polyglutamate; 6-Pyruvoyltetrahydropterin; 6-Lactoyl-5,6,7,8-tetrahydropterin; 6-Hydroxymethyl-7,8-dihydropterin diphosphate; 7,8-Dihydroneopterin; 7,8-Dihydroneopterin 3'-triphosphate; Formamidopyrimidine nucleoside triphosphate; 2,5-Diaminopyrimidine nucleoside triphosphate; Molybdopterin; Dihydroneopterin phosphate; Neopterin; 7,8-Dihydromethanopterin; 2,5-Diamino-6-(5'-triphosphoryl-3',4'-trihydroxy-2'-oxopentyl)-amino-4-oxopyrimidine; Biopterin; THF-L-glutamate; 4-Amino-4-deoxychorismate; 4a-Hydroxytetrahydrobiopterin; 7-Cyano-7-carbaguanine; 7-Aminomethyl-7-carbaguanine; Molybdoenzyme molybdenum cofactor; Precursor Z; Tetrahydrosarcinapterin; Adenylated molybdopterin; Guanylyl molybdenum cofactor; 6-Carboxy-5,6,7,8-tetrahydropterin; 7-Carboxy-7-carbaguanine; L-threo-Tetrahydrobiopterin; 4-(beta-D-Ribofuranosyl)aniline 5'-phosphate; N-[(7,8-Dihydropterin-6-yl)methyl]-4-(beta-D-ribofuranosyl)aniline 5'-phosphate; 7,8-Dihydroneopterin 2'-phosphate; 7,8-Dihydroneopterin 2',3'-cyclic phosphate; 5,6,7,8-Tetrahydromonapterin; 7,8-Dihydromonapterin; 7,8-Dihydroxanthopterin; 7,8-Dihydromonapterin 3'-triphosphate; 4-(beta-D-Ribofuranosyl)phenol 5'-phosphate; (8S)-3',8-Cyclo-7,8-dihydroguanosine 5'-triphosphate; Cytidylyl molybdenum cofactor; Thio-molybdenum cofactor; 6-(1'-Hydroxy-2'-oxopropyl)-tetrahydropterin

Related pathways
- Purine metabolism; Phenylalanine, tyrosine and tryptophan biosynthesis; One carbon pool by folate; Methane metabolism
